# Base excision repair - Mycobacterium sp. MS1601
KEGG pathway myw03410
Organism: Mycobacterium sp. MS1601 (Prokaryotes > Bacteria > Actinomycetota > Mycobacterium)
Derived from the reference map by orthology, which does not show that the pathway is active here.
Only part of this genome's gene assignments is listed here.
Class: Genetic Information Processing > Replication and repair

Base excision repair (BER) is the predominant DNA damage repair pathway for the processing of small base lesions, derived from oxidation and alkylation damages. BER is normally defined as DNA repair initiated by lesion-specific DNA glycosylases and completed by either of the two sub-pathways: short-patch BER where only one nucleotide is replaced and long-patch BER where 2-13 nucleotides are replaced. Each sub-pathway of BER relies on the formation of protein complexes that assemble at the site of the DNA lesion and facilitate repair in a coordinated fashion. This process of complex formation appears to provide an increase in specificity and efficiency to the BER pathway, thereby facilitating the maintenance of genome integrity by preventing the accumulation of highly toxic repair intermediates.

Genes:
- BVC93_24520: DNA polymerase I [K02335; EC 2.7.7.7]
